One subsystem of AGORA2 Acinetobacter baumannii NIPH 1669, a genome-scale metabolic model of Acinetobacter baumannii NIPH 1669, version 2.01: 131 reactions and 28 genes (part 2 of 2).

- 6-methyl-trans-oct-2-enoyl-ACP + proton + Nicotinamide adenine dinucleotide - reduced → 6-methyl-octanoyl-ACP + Nicotinamide adenine dinucleotide in the cytosol. 6-methyl-trans-oct-2-enoyl-ACPNAD+ oxidoreductase (A-specific) (EC 1.3.1.9), encoded by F983_RS19480. MetaNetX MNXR27708.
- 6-methyl-octanoyl-ACP + proton + Malonyl-[acyl-carrier protein] → 8-methyl-3-oxo-decanoyl-ACP + acyl carrier protein + Carbon dioxide in the cytosol. 6-methyl-octanoyl-ACPmalonyl-[acyl-carrier-protein] C-acyltransferase (decarboxylating) (EC 2.3.1.41), encoded by F983_RS15970 and unknown gene. MetaNetX MNXR47556.
- 8-methyl-3-oxo-decanoyl-ACP + proton + Nicotinamide adenine dinucleotide phosphate - reduced ⇌ 8-methyl-3-hydroxy-decanoyl-ACP + Nicotinamide adenine dinucleotide phosphate in the cytosol. 8-methyl-3-oxo-decanoyl-ACPNADP+ oxidoreductase (EC 1.1.1.100), encoded by F983_RS12110 or F983_RS11215 or F983_RS17455 or F983_RS18140 or F983_RS17390. MetaNetX MNXR27642.
- 8-methyl-3-hydroxy-decanoyl-ACP → 8-methyl-trans-dec-2-enoyl-ACP + Water in the cytosol. 8-methyl-3-hydroxy-decanoyl-ACP hydro-lyase (EC 4.2.1.59), no gene assigned. MetaNetX MNXR27643.
- 8-methyl-trans-dec-2-enoyl-ACP + proton + Nicotinamide adenine dinucleotide - reduced → 8-methyl-decanoyl-ACP + Nicotinamide adenine dinucleotide in the cytosol. 8-methyl-trans-dec-2-enoyl-ACPNAD+ oxidoreductase (A-specific) (EC 1.3.1.9), encoded by F983_RS19480. MetaNetX MNXR27709.
- 8-methyl-decanoyl-ACP + proton + Malonyl-[acyl-carrier protein] → 10-methyl-3-oxo-dodecanoyl-ACP + acyl carrier protein + Carbon dioxide in the cytosol. 8-methyl-decanoyl-ACPmalonyl-[acyl-carrier-protein] C-acyltransferase (decarboxylating) (EC 2.3.1.41), encoded by F983_RS15970 and unknown gene. MetaNetX MNXR47557.
- 10-methyl-3-oxo-dodecanoyl-ACP + proton + Nicotinamide adenine dinucleotide phosphate - reduced ⇌ 10-methyl-3-hydroxy-dodecanoyl-ACP + Nicotinamide adenine dinucleotide phosphate in the cytosol. 10-methyl-3-oxo-dodecanoyl-ACPNADP+ oxidoreductase (EC 1.1.1.100), encoded by F983_RS17390 or F983_RS12110 or F983_RS11215 or F983_RS18140 or F983_RS17455. MetaNetX MNXR27646.
- 10-methyl-3-hydroxy-dodecanoyl-ACP → 10-methyl-trans-dodec-2-enoyl-ACP + Water in the cytosol. 10-methyl-3-hydroxy-dodecanoyl-ACP hydro-lyase (EC 4.2.1.59), no gene assigned. MetaNetX MNXR27647.
- 10-methyl-trans-dodec-2-enoyl-ACP + proton + Nicotinamide adenine dinucleotide - reduced → 10-methyl-dodecanoyl-ACP + Nicotinamide adenine dinucleotide in the cytosol. 10-methyl-trans-dodec-2-enoyl-ACPNAD+ oxidoreductase (A-specific) (EC 1.3.1.9), encoded by F983_RS19480. MetaNetX MNXR27710.
- 4-methyl-pentanoyl-ACP + proton + Malonyl-[acyl-carrier protein] → 6-methyl-3-oxo-heptanoyl-ACP + acyl carrier protein + Carbon dioxide in the cytosol. 4-methyl-pentanoyl-ACPmalonyl-[acyl-carrier-protein] C-acyltransferase (decarboxylating) (EC 2.3.1.41), encoded by unknown gene and F983_RS15970. MetaNetX MNXR47569.
- 6-methyl-3-oxo-heptanoyl-ACP + proton + Nicotinamide adenine dinucleotide phosphate - reduced ⇌ 6-methyl-3-hydroxy-heptanoyl-ACP + Nicotinamide adenine dinucleotide phosphate in the cytosol. 6-methyl-3-oxo-heptanoyl-ACPNADP+ oxidoreductase (EC 1.1.1.100), encoded by F983_RS11215 or F983_RS12110 or F983_RS17455 or F983_RS18140 or F983_RS17390. MetaNetX MNXR27688.
- Butyryl-ACP (n-C4:0ACP) + proton + Malonyl-[acyl-carrier protein] → 3-Oxohexanoyl-[acyl-carrier protein] + acyl carrier protein + Carbon dioxide in the cytosol. 3-oxoacyl-[acyl-carrier-protein] synthase (n-C6:0) (EC 2.3.1.41), encoded by (unknown gene and F983_RS15970) or (F983_RS17930 or F983_RS21540). MetaNetX MNXR81385.
- 3-Oxohexanoyl-[acyl-carrier protein] + proton + Nicotinamide adenine dinucleotide phosphate - reduced ⇌ (R)-3-Hydroxyhexanoyl-[acyl-carrier protein] + Nicotinamide adenine dinucleotide phosphate in the cytosol. 3-oxoacyl-[acyl-carrier-protein] reductase (n-C6:0) (EC 1.1.1.100), encoded by F983_RS17455 or F983_RS18140 or F983_RS11215 or F983_RS12110 or F983_RS17390. MetaNetX MNXR68190.
- (R)-3-Hydroxyhexanoyl-[acyl-carrier protein] → Water + trans-Hex-2-enoyl-[acyl-carrier protein] in the cytosol. 3-hydroxyacyl-[acyl-carrier-protein] dehydratase (n-C6:0) (EC 4.2.1.59), no gene assigned. MetaNetX MNXR68177.
- proton + Nicotinamide adenine dinucleotide - reduced + trans-Hex-2-enoyl-[acyl-carrier protein] → Hexanoyl-ACP (n-C6:0ACP) + Nicotinamide adenine dinucleotide in the cytosol. enoyl-[acyl-carrier-protein] reductase (NADH) (n-C6:0) (EC 1.3.1.9), encoded by F983_RS19480. MetaNetX MNXR68780.
- proton + Hexanoyl-ACP (n-C6:0ACP) + Malonyl-[acyl-carrier protein] → 3-Oxooctanoyl-[acyl-carrier protein] + acyl carrier protein + Carbon dioxide in the cytosol. 3-oxoacyl-[acyl-carrier-protein] synthase (n-C8:0) (EC 2.3.1.41), encoded by (unknown gene and F983_RS15970) or (F983_RS17930 or F983_RS21540). MetaNetX MNXR81386.
- 3-Oxooctanoyl-[acyl-carrier protein] + proton + Nicotinamide adenine dinucleotide phosphate - reduced ⇌ (R)-3-Hydroxyoctanoyl-[acyl-carrier protein] + Nicotinamide adenine dinucleotide phosphate in the cytosol. 3-oxoacyl-[acyl-carrier-protein] reductase (n-C8:0) (EC 1.1.1.100), encoded by F983_RS17390 or F983_RS11215 or F983_RS12110 or F983_RS18140 or F983_RS17455. MetaNetX MNXR68191.
- (R)-3-Hydroxyoctanoyl-[acyl-carrier protein] → Water + trans-Oct-2-enoyl-[acyl-carrier protein] in the cytosol. 3-hydroxyacyl-[acyl-carrier-protein] dehydratase (n-C8:0) (EC 4.2.1.59), no gene assigned. MetaNetX MNXR68178.
- proton + Nicotinamide adenine dinucleotide - reduced + trans-Oct-2-enoyl-[acyl-carrier protein] → Nicotinamide adenine dinucleotide + Octanoyl-ACP (n-C8:0ACP) in the cytosol. enoyl-[acyl-carrier-protein] reductase (NADH) (n-C8:0) (EC 1.3.1.9), encoded by F983_RS19480. MetaNetX MNXR68782.
- 6-methyl-heptanoyl-ACP + proton + Malonyl-[acyl-carrier protein] → 8-methyl-3-oxo-nonanoyl-ACP + acyl carrier protein + Carbon dioxide in the cytosol. 6-methyl-heptanoyl-ACPmalonyl-[acyl-carrier-protein] C-acyltransferase (decarboxylating) (EC 2.3.1.41), encoded by F983_RS15970 and unknown gene. MetaNetX MNXR47570.
- 8-methyl-3-oxo-nonanoyl-ACP + proton + Nicotinamide adenine dinucleotide phosphate - reduced ⇌ 8-methyl-3-hydroxy-nonanoyl-ACP + Nicotinamide adenine dinucleotide phosphate in the cytosol. 8-methyl-3-oxo-nonanoyl-ACPNADP+ oxidoreductase (EC 1.1.1.100), encoded by F983_RS17390 or F983_RS17455 or F983_RS18140 or F983_RS12110 or F983_RS11215. MetaNetX MNXR27692.
- 8-methyl-nonanoyl-ACP + proton + Malonyl-[acyl-carrier protein] → 10-methyl-3-oxo-undecanoyl-ACP + acyl carrier protein + Carbon dioxide in the cytosol. 8-methyl-nonanoyl-ACPmalonyl-[acyl-carrier-protein] C-acyltransferase (decarboxylating) (EC 2.3.1.41), encoded by F983_RS15970 and unknown gene. MetaNetX MNXR47571.
- 10-methyl-3-oxo-undecanoyl-ACP + proton + Nicotinamide adenine dinucleotide phosphate - reduced ⇌ 10-methyl-3-hydroxy-undecanoyl-ACP + Nicotinamide adenine dinucleotide phosphate in the cytosol. 10-methyl-3-oxo-undecanoyl-ACPNADP+ oxidoreductase (EC 1.1.1.100), encoded by F983_RS17390 or F983_RS17455 or F983_RS18140 or F983_RS12110 or F983_RS11215. MetaNetX MNXR27696.
- Acetyl-ACP + proton + Malonyl-[acyl-carrier protein] → acyl carrier protein + Acetoacetyl-ACP + Carbon dioxide in the cytosol. beta-ketoacyl-ACP synthase (EC 2.3.1.41), encoded by (unknown gene and F983_RS15970) or (F983_RS21540 or F983_RS17930). MetaNetX MNXR83172.
- Acetoacetyl-ACP + proton + Nicotinamide adenine dinucleotide phosphate - reduced ⇌ (3R)-3-Hydroxyacyl-[acyl-carrier protein] + Nicotinamide adenine dinucleotide phosphate in the cytosol. 3-oxoacyl-[acyl-carrier-protein] reductase (n-C4:0) (EC 1.1.1.100), encoded by F983_RS18140 or F983_RS17455 or F983_RS11215 or F983_RS12110 or F983_RS17390. MetaNetX MNXR74285.
- (3R)-3-Hydroxyacyl-[acyl-carrier protein] → But-2-enoyl-[acyl-carrier protein] + Water in the cytosol. 3-hydroxyacyl-[acyl-carrier-protein] dehydratase (n-C4:0) (EC 4.2.1.59), no gene assigned. MetaNetX MNXR71008.
- But-2-enoyl-[acyl-carrier protein] + proton + Nicotinamide adenine dinucleotide - reduced → Butyryl-ACP (n-C4:0ACP) + Nicotinamide adenine dinucleotide in the cytosol. enoyl-[acyl-carrier-protein] reductase (NADH) (n-C4:0) (EC 1.3.1.9), encoded by F983_RS19480.
- 12-methyl-trans-tridec-2-enoyl-ACP + proton + Nicotinamide adenine dinucleotide - reduced → 12-methyl-tridecanoyl-ACP + Nicotinamide adenine dinucleotide in the cytosol. 12-methyl-trans-tridec-2-enoyl-ACPNAD+ oxidoreductase (A-specific) (EC 1.3.1.9), encoded by F983_RS19480. MetaNetX MNXR27723.
- 14-methyl-trans-pentadec-2-enoyl-ACP + proton + Nicotinamide adenine dinucleotide - reduced → 14-methyl-pentadecanoyl-ACP + Nicotinamide adenine dinucleotide in the cytosol. 14-methyl-trans-pentadec-2-enoyl-ACPNAD+ oxidoreductase (A-specific) (EC 1.3.1.9), encoded by F983_RS19480. MetaNetX MNXR27724.
- proton + Nicotinamide adenine dinucleotide - reduced + trans-Hexadec-2-enoyl-[acyl-carrier protein] → Nicotinamide adenine dinucleotide + Palmitoyl-ACP (n-C16:0ACP) in the cytosol. enoyl-[acyl-carrier-protein] reductase (NADH) (n-C16:0) (EC 1.3.1.9), encoded by F983_RS19480. MetaNetX MNXR74372.
- 4-methyl-trans-pent-2-enoyl-ACP + proton + Nicotinamide adenine dinucleotide - reduced → 4-methyl-pentanoyl-ACP + Nicotinamide adenine dinucleotide in the cytosol. 4-methyl-trans-pent-2-enoyl-ACPNAD+ oxidoreductase (A-specific) (EC 1.3.1.9), encoded by F983_RS19480. MetaNetX MNXR27719.
- 6-methyl-trans-hept-2-enoyl-ACP + proton + Nicotinamide adenine dinucleotide - reduced → 6-methyl-heptanoyl-ACP + Nicotinamide adenine dinucleotide in the cytosol. 6-methyl-trans-hept-2-enoyl-ACPNAD+ oxidoreductase (A-specific) (EC 1.3.1.9), encoded by F983_RS19480. MetaNetX MNXR27720.
- 8-methyl-trans-non-2-enoyl-ACP + proton + Nicotinamide adenine dinucleotide - reduced → 8-methyl-nonanoyl-ACP + Nicotinamide adenine dinucleotide in the cytosol. 8-methyl-trans-non-2-enoyl-ACPNAD+ oxidoreductase (A-specific) (EC 1.3.1.9), encoded by F983_RS19480. MetaNetX MNXR27721.
- 2-Methylprop-2-enoyl-CoA + Water → (S)-3-Hydroxyisobutyryl-CoA in the cytosol. 3-hydroxyacyl-CoA dehydratase (3-hydroxyisobutyryl-CoA) (EC 4.2.1.17), encoded by F983_RS14900 or F983_RS08665 or F983_RS20505 or F983_RS21445 or F983_RS19100 or F983_RS17520. MetaNetX MNXR32870.
- 2-methylcrotonoyl-CoA(4-) + Water ⇌ (2S,3S)-3-hydroxy-2-methylbutanoyl-CoA(4-) in the cytosol. 2-Methylprop-2-enoyl-CoA (2-Methylbut-2-enoyl-CoA) (EC 4.2.1.17), encoded by (F983_RS20505 or F983_RS19100 or F983_RS21445 or F983_RS17520 or F983_RS08665 or F983_RS14900) or F983_RS07190. MetaNetX MNXR1873.
- (2S,3S)-3-hydroxy-2-methylbutanoyl-CoA(4-) + Nicotinamide adenine dinucleotide ⇌ 2-methylacetoacetyl-CoA(4-) + proton + Nicotinamide adenine dinucleotide - reduced in the cytosol. 3-hydroxyacyl-CoA dehydrogenase (2-Methylacetoacetyl-CoA) (EC 1.1.1.35), encoded by F983_RS07190 and (F983_RS20505 or F983_RS07190 or F983_RS15530 or F983_RS14875 or F983_RS10735). MetaNetX MNXR2909.
- ATP + Coenzyme A + tetradecanoate (n-C14:0) → AMP + Diphosphate + Tetradecanoyl-CoA (n-C14:0CoA) in the cytosol. Fatty-Acid- Coenzyme A Ligase (Tetradecanoate) (EC 6.2.1.3), encoded by F983_RS20980 or F983_RS20040 or F983_RS14775.
- ATP + Coenzyme A + Hexadecanoate (n-C16:0) → AMP + Palmitoyl-CoA (n-C16:0CoA) + Diphosphate in the cytosol. C160 Fatty Acid Activation (EC 6.2.1.3), encoded by F983_RS14775 or F983_RS20040 or F983_RS20980.
- ATP + Coenzyme A + Hexadecenoate (n-C16:1) ⇌ AMP + Hexadecenoyl-CoA (n-C16:1CoA) + Diphosphate in the cytosol. Fatty-Acid- Coenzyme A Ligase (Hexadecenoate), encoded by F983_RS20980 or F983_RS20040 or F983_RS14775. MetaNetX MNXR99156.
- ATP + Coenzyme A + octadecanoate (n-C18:0) → AMP + Diphosphate + Stearoyl-CoA (n-C18:0CoA) in the cytosol. C180 Fatty Acid Activation (EC 6.2.1.3), encoded by F983_RS20980 or F983_RS20040 or F983_RS14775.
- ATP + Coenzyme A + octadecenoate (n-C18:1) → AMP + Octadecenoyl-CoA (n-C18:1CoA) + Diphosphate in the cytosol. C181 Fatty Acid Activation (EC 6.2.1.3), encoded by F983_RS14775 or F983_RS20040 or F983_RS20980.
- ATP + Coenzyme A + Fatty acid (Anteiso-C15:0) ⇌ fa4coa,Anteiso-C15:0 CoA Anteisopentadecanoyl-CoA + AMP + Diphosphate in the cytosol. fatty-acid--CoA ligase (ANTEISO15) (EC 6.2.1.3), encoded by F983_RS20040 or F983_RS14775 or F983_RS20980. MetaNetX MNXR27602.
- ATP + Coenzyme A + Fatty acid (Anteiso-C17:0) ⇌ fa12coa,Anteiso-C17:0 CoA Anteisoheptadecanoyl-CoA + AMP + Diphosphate in the cytosol. fatty-acid--CoA ligase (ANTEISO17) (EC 6.2.1.3), encoded by F983_RS14775 or F983_RS20040 or F983_RS20980. MetaNetX MNXR27605.
- ATP + Coenzyme A + Fatty acid (Iso-C14:0) ⇌ AMP + fa1coa,Iso-C14:0 CoA Isotetradecanoyl-CoA + Diphosphate in the cytosol. fatty-acid--CoA ligase (ISO14) (EC 6.2.1.3), encoded by F983_RS20980 or F983_RS20040 or F983_RS14775. MetaNetX MNXR27601.
- ATP + Coenzyme A + Fatty acid (Iso-C15:0) ⇌ AMP + fa3coa,Iso-C15:0 CoA Isopentadecanoyl-CoA + Diphosphate in the cytosol. fatty-acid--CoA ligase (ISO15) (EC 6.2.1.3), encoded by F983_RS20040 or F983_RS14775 or F983_RS20980. MetaNetX MNXR27603.
- ATP + Coenzyme A + Fatty acid (iso-C16:0) ⇌ AMP + fa6coa,Iso-C16:0 CoA Isohexadecanoyl-CoA + Diphosphate in the cytosol. fatty-acid--CoA ligase (ISO16) (EC 6.2.1.3), encoded by F983_RS14775 or F983_RS20040 or F983_RS20980. MetaNetX MNXR27604.
- ATP + Coenzyme A + Fatty acid (Iso-C17:0) ⇌ AMP + fa11coa, Iso-C17:0 CoA Isoheptadecanoyl-CoA + Diphosphate in the cytosol. fatty-acid--CoA ligase (ISO17) (EC 6.2.1.3), encoded by F983_RS20980 or F983_RS14775 or F983_RS20040. MetaNetX MNXR27606.
- Acetoacetyl-CoA + proton + Nicotinamide adenine dinucleotide - reduced ⇌ (S)-3-hydroxybutanoyl-CoA(4-) + Nicotinamide adenine dinucleotide in the cytosol. 3-hydroxyacyl-CoA dehydrogenase (acetoacetyl-CoA) (EC 1.1.1.35), encoded by (F983_RS20505 or F983_RS14875 or F983_RS10735 or F983_RS07190 or F983_RS15530) and F983_RS07190. MetaNetX MNXR2899.
- (S)-3-hydroxybutanoyl-CoA(4-) ⇌ crotonoyl-CoA(4-) + Water in the cytosol. 3-hydroxyacyl-CoA dehydratase (3-hydroxybutanoyl-CoA) (EC 4.2.1.17), encoded by F983_RS14900 or F983_RS08665 or F983_RS20505 or F983_RS21445 or F983_RS19100 or F983_RS17520. MetaNetX MNXR1863.
- 3-Oxohexanoyl-CoA + proton + Nicotinamide adenine dinucleotide - reduced ⇌ (S)-3-Hydroxyhexanoyl-CoA + Nicotinamide adenine dinucleotide in the cytosol. 3-hydroxyacyl-CoA dehydrogenase (3-oxohexanoyl-CoA) (EC 1.1.1.35), encoded by F983_RS07190 and (F983_RS20505 or F983_RS10735 or F983_RS14875 or F983_RS15530 or F983_RS07190). MetaNetX MNXR2901.
- 3-Oxooctanoyl-CoA + proton + Nicotinamide adenine dinucleotide - reduced ⇌ (S)-3-Hydroxyoctanoyl-CoA + Nicotinamide adenine dinucleotide in the cytosol. 3-hydroxyacyl-CoA dehydrogenase (3-oxooctanoyl-CoA) (EC 1.1.1.35), encoded by (F983_RS20505 or F983_RS14875 or F983_RS10735 or F983_RS07190 or F983_RS15530) and F983_RS07190. MetaNetX MNXR2902.
- (S)-3-Hydroxyoctanoyl-CoA ⇌ Water + trans-Oct-2-enoyl-CoA in the cytosol. 3-hydroxyacyl-CoA dehydratase (3-hydroxyoctanoyl-CoA) (EC 4.2.1.17), encoded by F983_RS20505 or F983_RS17520 or F983_RS21445 or F983_RS19100 or F983_RS08665 or F983_RS14900. MetaNetX MNXR1867.
- proton + Nicotinamide adenine dinucleotide - reduced + trans-Oct-2-enoyl-CoA → Nicotinamide adenine dinucleotide + Octanoyl-CoA (n-C8:0CoA) in the cytosol. acyl-CoA dehydrogenase (octanoyl-CoA), reversed (EC 1.3.8.7, 1.3.8.8), encoded by F983_RS12045 or F983_RS06450 or F983_RS10105 or F983_RS06230 or F983_RS21410 or F983_RS09830. MetaNetX MNXR415.
- 3-Oxodecanoyl-CoA + proton + Nicotinamide adenine dinucleotide - reduced ⇌ (S)-3-Hydroxydecanoyl-CoA + Nicotinamide adenine dinucleotide in the cytosol. 3-hydroxyacyl-CoA dehydrogenase (3-oxodecanoyl-CoA) (EC 1.1.1.35), encoded by (F983_RS07190 or F983_RS15530 or F983_RS14875 or F983_RS10735 or F983_RS20505) and F983_RS07190. MetaNetX MNXR2903.
- (S)-3-Hydroxydecanoyl-CoA ⇌ trans-Dec-2-enoyl-CoA + Water in the cytosol. 3-hydroxyacyl-CoA dehydratase (3-hydroxydecanoyl-CoA) (EC 4.2.1.17), encoded by F983_RS20505 or F983_RS19100 or F983_RS21445 or F983_RS17520 or F983_RS08665 or F983_RS14900. MetaNetX MNXR1868.
- trans-Dec-2-enoyl-CoA + proton + Nicotinamide adenine dinucleotide - reduced → Decanoyl-CoA (n-C10:0CoA) + Nicotinamide adenine dinucleotide in the cytosol. acyl-CoA dehydrogenase (decanoyl-CoA), reversed (EC 1.3.8.7, 1.3.8.8), encoded by F983_RS21410 or F983_RS06230 or F983_RS09830 or F983_RS10105 or F983_RS12045 or F983_RS06450. MetaNetX MNXR417.
- 3-Oxododecanoyl-CoA + proton + Nicotinamide adenine dinucleotide - reduced ⇌ (S)-3-Hydroxydodecanoyl-CoA + Nicotinamide adenine dinucleotide in the cytosol. 3-hydroxyacyl-CoA dehydrogenase (3-oxododecanoyl-CoA) (EC 1.1.1.35), encoded by F983_RS07190 and (F983_RS10735 or F983_RS14875 or F983_RS07190 or F983_RS15530 or F983_RS20505). MetaNetX MNXR2904.
- (S)-3-Hydroxydodecanoyl-CoA ⇌ trans-Dodec-2-enoyl-CoA + Water in the cytosol. 3-hydroxyacyl-CoA dehydratase (3-hydroxydodecanoyl-CoA) (EC 4.2.1.17), encoded by F983_RS21445 or F983_RS19100 or F983_RS17520 or F983_RS20505 or F983_RS08665 or F983_RS14900. MetaNetX MNXR1869.
- trans-Dodec-2-enoyl-CoA + proton + Nicotinamide adenine dinucleotide - reduced → Dodecanoyl-CoA (n-C12:0CoA) + Nicotinamide adenine dinucleotide in the cytosol. acyl-CoA dehydrogenase (dodecanoyl-CoA), reversed (EC 1.3.8.7, 1.3.8.8), encoded by F983_RS21410 or F983_RS06230 or F983_RS09830 or F983_RS10105 or F983_RS12045 or F983_RS06450. MetaNetX MNXR419.
- 3-Oxotetradecanoyl-CoA + proton + Nicotinamide adenine dinucleotide - reduced ⇌ (S)-3-Hydroxytetradecanoyl-CoA + Nicotinamide adenine dinucleotide in the cytosol. 3-hydroxyacyl-CoA dehydrogenase (3-oxotetradecanoyl-CoA) (EC 1.1.1.35), encoded by (F983_RS10735 or F983_RS14875 or F983_RS15530 or F983_RS07190 or F983_RS20505) and F983_RS07190. MetaNetX MNXR2905.
- (S)-3-Hydroxytetradecanoyl-CoA ⇌ Water + trans-Tetradec-2-enoyl-CoA in the cytosol. 3-hydroxyacyl-CoA dehydratase (3-hydroxytetradecanoyl-CoA) (EC 4.2.1.17), encoded by F983_RS08665 or F983_RS14900 or F983_RS20505 or F983_RS21445 or F983_RS17520 or F983_RS19100. MetaNetX MNXR1870.
- proton + Nicotinamide adenine dinucleotide - reduced + trans-Tetradec-2-enoyl-CoA → Nicotinamide adenine dinucleotide + Tetradecanoyl-CoA (n-C14:0CoA) in the cytosol. acyl-CoA dehydrogenase (tetradecanoyl-CoA), reversed (EC 1.3.8.7, 1.3.8.8), encoded by F983_RS12045 or F983_RS06450 or F983_RS10105 or F983_RS09830 or F983_RS06230 or F983_RS21410. MetaNetX MNXR421.
- 3-oxopalmitoyl-CoA(4-) + proton + Nicotinamide adenine dinucleotide - reduced ⇌ (S)-3-Hydroxyhexadecanoyl-CoA + Nicotinamide adenine dinucleotide in the cytosol. 3-hydroxyacyl-CoA dehydrogenase (3-oxohexadecanoyl-CoA) (EC 1.1.1.35), encoded by F983_RS07190 and (F983_RS15530 or F983_RS07190 or F983_RS10735 or F983_RS14875 or F983_RS20505). MetaNetX MNXR2906.
- (S)-3-Hydroxyhexadecanoyl-CoA ⇌ Water + trans-Hexadec-2-enoyl-CoA in the cytosol. 3-hydroxyacyl-CoA dehydratase (3-hydroxyhexadecanoyl-CoA) (EC 4.2.1.17), encoded by F983_RS14900 or F983_RS08665 or F983_RS20505 or F983_RS21445 or F983_RS17520 or F983_RS19100. MetaNetX MNXR1871.
- proton + trans-Hexadec-2-enoyl-CoA + Nicotinamide adenine dinucleotide - reduced → Nicotinamide adenine dinucleotide + Palmitoyl-CoA (n-C16:0CoA) in the cytosol. acyl-CoA dehydrogenase (hexadecanoyl-CoA), irreversible (EC 1.3.8.7, 1.3.8.8), encoded by F983_RS21410 or F983_RS06230 or F983_RS09830 or F983_RS10105 or F983_RS06450 or F983_RS12045. MetaNetX MNXR423.
- (3S)-3-Hydroxyadipyl-CoA + Nicotinamide adenine dinucleotide → proton + Nicotinamide adenine dinucleotide - reduced + 3-Oxoadipyl-CoA in the cytosol. 3-hydroxyadipyl-CoA dehydrogenase (NADH) (EC 1.1.1.35), encoded by (F983_RS20505 or F983_RS07190 or F983_RS15530 or F983_RS14875 or F983_RS10735) and F983_RS07190. MetaNetX MNXR60328.

Subsystem: Fatty acid synthesis